Lactobacillus crustorum strain MN047 (Tjmoutinho/Lactobacillus): genome-scale metabolic model of Companilactobacillus crustorum
File 392416.4.xml in the GitHub repository Tjmoutinho/Lactobacillus.

The model has 979 reactions, 1057 metabolites and 495 genes. Metabolites by compartment: cytosol 956, extracellular 101.
The model file names no subsystems; reactions are grouped by the subsystem or pathway that their identifiers have in BiGG, VMH, KEGG or MetaCyc, so a group may be only a fragment of its pathway.

Subsystems (reactions, genes):
- Reactions with no subsystem: 298, 199
- Transport: 108, 93
- Exchange and demand reactions: 102, 0
- Purine metabolism: 38, 34
- Pyrimidine metabolism: 29, 32
- Glycolysis / Gluconeogenesis: 21, 32
- Arginine and proline metabolism: 16, 12
- Porphyrin and chlorophyll metabolism: 16, 3
- Galactose metabolism: 12, 18
- Glycine, serine and threonine metabolism: 12, 13
- Pentose phosphate pathway: 12, 16
- Pantothenate and CoA biosynthesis: 11, 6
- Amino sugar and nucleotide sugar metabolism: 10, 9
- One carbon pool by folate: 10, 6
- Starch and sucrose metabolism: 9, 10
- Glycerophospholipid metabolism: 9, 7
- Pyruvate metabolism: 9, 13
- Terpenoid backbone biosynthesis: 9, 8
- Folate biosynthesis: 8, 3
- Alanine, aspartate and glutamate metabolism: 8, 8
- Cysteine and methionine metabolism: 8, 10
- Nicotinate and nicotinamide metabolism: 8, 7
- Peptidoglycan biosynthesis: 7, 5
- Propanoate metabolism: 7, 11
- Lysine biosynthesis: 7, 4
- Fructose and mannose metabolism: 7, 9
- Naphthalene degradation: 7, 5
- Ubiquinone and other terpenoid-quinone biosynthesis: 7, 2
- Primary bile acid biosynthesis: 6, 3
- Fatty acid elongation: 6, 1
- Anthocyanin biosynthesis: 6, 1
- Pentose and glucuronate interconversions: 6, 9
- Thiamine metabolism: 6, 5
- Glyoxylate and dicarboxylate metabolism: 5, 6
- Retinol metabolism: 4, 5
- Valine, leucine and isoleucine degradation: 4, 2
- Histidine metabolism: 4, 4
- Glutathione metabolism: 4, 4
- Methane metabolism: 3, 5
- Citrate cycle (TCA cycle): 3, 2
- Phosphonate and phosphinate metabolism: 3, 3
- Inositol phosphate metabolism: 3, 3
- Geraniol degradation: 3, 1
- Riboflavin metabolism: 3, 3
- Isoquinoline alkaloid biosynthesis: 3, 1
- Streptomycin biosynthesis: 3, 3
- Drug metabolism - cytochrome P450: 3, 4
- Tryptophan metabolism: 3, 2
- Fatty acid biosynthesis: 3, 3
- D-Glutamine and D-glutamate metabolism: 3, 3
- Limonene and pinene degradation: 2, 1
- glycerol-3-phosphate to cytochrome bo oxidase electron transfer: 2, 1
- Vitamin B6 metabolism: 2, 1
- Taurine and hypotaurine metabolism: 2, 4
- Fatty Acid Degradation: 2, 5
- Steroid biosynthesis: 2, 1
- Carbon fixation in photosynthetic organisms: 2, 2
- Arachidonic acid metabolism: 2, 1
- Ether lipid metabolism: 2, 1
- superpathway of chorismate metabolism: 2, 1
- Polycyclic aromatic hydrocarbon degradation: 2, 1
- Lysine degradation: 2, 1
- Phenylalanine, tyrosine and tryptophan biosynthesis: 2, 2
- Chloroalkane and chloroalkene degradation: 2, 4
- Aminobenzoate degradation: 2, 1
- Butanoate metabolism: 2, 4
- D-Alanine metabolism: 2, 2
- Carotenoid biosynthesis: 2, 2
- Glycerolipid metabolism: 2, 7
- Benzoate degradation: 2, 2
- long-chain fatty acid activation: 2, 3
- Drug metabolism - other enzymes: 2, 2
- Tyrosine metabolism: 2, 6
- Biosynthesis of siderophore group nonribosomal peptides: 1, 1
- S-adenosyl-L-methionine cycle I: 1, 1
- (aminomethyl)phosphonate degradation: 1, 1
- pyruvate fermentation to opines: 1, 1
- Phenylalanine metabolism: 1, 1
- poly(ribitol phosphate) wall teichoic acid biosynthesis I (B. subtilis): 1, 1
- fructan biosynthesis: 1, 1
- glycerol degradation I: 1, 3
- citrate lyase activation: 1, 1
- Sphingolipid metabolism: 1, 1
- Clavulanic acid biosynthesis: 1, 2
- Synthesis and degradation of ketone bodies: 1, 1
- Lipoic acid metabolism: 1, 1
- Flavone and flavonol biosynthesis: 1, 1
- rubber biosynthesis: 1, 1
- Nitrogen metabolism: 1, 1
- sophoraflavanone G biosynthesis: 1, 1
- glycerol degradation V: 1, 3
- heterolactic fermentation: 1, 3
- ATP biosynthesis: 1, 5
- Lipopolysaccharide biosynthesis: 1, 1
- superpathway of methylglyoxal degradation: 1, 2
- aerobic respiration I (cytochrome c): 1, 1
- dibenzothiophene desulfurization: 1, 2
- Cyanoamino acid metabolism: 1, 1
- Metabolism of xenobiotics by cytochrome P450: 1, 4
- Ascorbate and aldarate metabolism: 1, 1
- Glycosphingolipid biosynthesis - ganglio series: 1, 1
- L-lysine biosynthesis V: 1, 1
- Atrazine degradation: 1, 2
- superpathway of cytosolic glycolysis (plants), pyruvate dehydrogenase and TCA cycle: 1, 1
- C5-Branched dibasic acid metabolism: 1, 1
- sedoheptulose bisphosphate bypass: 1, 2
- Polyketide sugar unit biosynthesis: 1, 1
- pentose phosphate pathway (oxidative branch) I: 1, 1
- 2'-deoxymugineic acid phytosiderophore biosynthesis: 1, 1
- superpathway of pentose and pentitol degradation: 1, 2
- L-leucine degradation I: 1, 0
- enterobacterial common antigen biosynthesis: 1, 0
- glycine betaine biosynthesis IV (from glycine): 1, 0
- L-isoleucine degradation I: 1, 0

Biomass reaction GramPositiveBiomass auto biomass: 41.2914 ATP + 0.00793966 NAD + 0.00793966 NADP + 0.00793966 CoA + 0.00793966 FAD + 0.00793966 Pyridoxal phosphate + 0.00793966 S-Adenosyl-L-methionine + 0.261005 L-Glutamate + 0.00793966 Heme + 0.00793966 Mn2+ + 0.409331 Glycine + 0.00793966 Zn2+ + 0.267561 L-Alanine + 0.0424026 GTP + 0.323695 L-Lysine + 0.148326 L-Aspartate + 0.00793966 GSH + 0.00793966 Sulfate + 0.193398 L-Arginine + 0.0261242 CTP + 0.261005 L-Glutamine + 0.216753 L-Serine + 0.00793966 TPP + 0.00793966 Cu2+ + 0.113498 L-Methionine + 0.0282247 UTP + 0.00793966 Ca2+ + 0.0544956 L-Tryptophan + 0.176189 L-Phenylalanine + 41.257 H+ + 0.11104 L-Tyrosine + 0.056954 L-Cysteine + 0.00793966 Tetrahydrofolate + 0.00793966 Cl- + 0.34746 L-Leucine + 0.0174489 dATP + 0.00793966 Putrescine + 0.0819482 L-Histidine + 0.161028 L-Proline + 0.148326 L-Asparagine + 0.00793966 Co2+ + 0.307716 L-Valine + 0.186842 L-Threonine + 0.00793966 Calomide + 0.00793966 10-Formyltetrahydrofolate + 0.00793966 K+ + 0.00793966 Riboflavin + 0.00942864 dGTP + 0.00793966 Mg + 0.00793966 Spermidine + 0.270429 L-Isoleucine + 0.00793966 5-Methyltetrahydrofolate + 0.00942864 dCTP + 0.0174489 TTP + 0.00793966 Siroheme + 0.00180606 Bactoprenyl diphosphate + 0.00793966 Fe2+ + 0.00793966 fe3 + 0.00180606 tcam + 0.00793966 ACP + 0.00793966 2-Demethylmenaquinone 8 + 0.00793966 Menaquinone 8 + 0.00858713 phosphatidylethanolamine dioctadecanoyl + 0.00858713 Phosphatidylglycerol dioctadecanoyl + 0.00793966 Ubiquinone-8 + 0.00180606 Peptidoglycan polymer (n subunits) + 0.00180606 glycerol teichoic acid (n=45), linked, unsubstituted + 0.00180606 glycerol teichoic acid (n=45), linked, D-ala substituted + 0.00180606 glycerol teichoic acid (n=45), linked, glucose substituted + 0.00858713 Diisoheptadecanoylphosphatidylethanolamine + 0.00858713 Dianteisoheptadecanoylphosphatidylethanolamine + 0.00858713 Diisoheptadecanoylphosphatidylglycerol + 0.00858713 Dianteisoheptadecanoylphosphatidylglycerol + 0.00180606 Stearoyllipoteichoic acid (n=24), linked, unsubstituted + 0.00180606 Isoheptadecanoyllipoteichoic acid (n=24), linked, unsubstituted + 0.00180606 Anteisoheptadecanoyllipoteichoic acid (n=24), linked, unsubstituted + 0.00180606 Stearoyllipoteichoic acid (n=24), linked, glucose substituted + 0.00180606 Isoheptadecanoyllipoteichoic acid (n=24), linked, glucose substituted + 0.00180606 Anteisoheptadecanoyllipoteichoic acid (n=24), linked, glucose substituted + 0.00180606 Stearoyllipoteichoic acid (n=24), linked, N-acetyl-D-glucosamine + 0.00180606 Isoheptadecanoyllipoteichoic acid (n=24), linked, N-acetyl-D-glucosamine + 0.00180606 Anteisoheptadecanoyllipoteichoic acid (n=24), linked, N-acetyl-D-glucosamine + 0.00180606 Stearoyllipoteichoic acid (n=24), linked, D-alanine substituted + 0.00180606 Isoheptadecanoyllipoteichoic acid (n=24), linked, D-alanine substituted + 0.00180606 Anteisoheptadecanoyllipoteichoic acid (n=24), linked, D-alanine substituted + 0.00858713 Stearoylcardiolipin (B. subtilis) + 0.00858713 Isoheptadecanoylcardiolipin (B. subtilis) + 0.00858713 Anteisoheptadecanoylcardiolipin (B. subtilis) + Protein biosynthesis + DNA replication + RNA transcription => 45.354 H2O + 41.257 ADP + 41.2491 Phosphate + 0.184901 PPi + 0.00793966 Dimethylbenzimidazole + 0.00793966 Cobinamide + Biomass + 0.00793966 apo-ACP + 0.00722423 Peptidoglycan polymer (n-1 subunits)